Histidine metabolism in Saccharomyces cerevisiae S288C
Subsystem of Model Exported from COBRA Toolbox (hongzhonglu/yeast_GEM_multi_omics_analysis), a genome-scale metabolic model of Saccharomyces cerevisiae S288C. It holds 10 reactions and 7 genes.

- ATP + PRPP → 5-phosphoribosyl-ATP + diphosphate in the cytoplasm. ATP phosphoribosyltransferase, encoded by HIS1.
- 5-phosphoribosyl-ATP + H2O → 1-(5-phosphoribosyl)-5'-AMP + diphosphate + H+ in the cytoplasm. phosphoribosyl-ATP pyrophosphatase, encoded by HIS4.
- 1-(5-phosphoribosyl)-5'-AMP + H2O → 1-(5-phospho-D-ribosyl)-5-[(5-phospho-D-ribosylamino)methylideneamino]imidazole-4-carboxamide in the cytoplasm. phosphoribosyl-AMP cyclohydrolase, encoded by HIS4.
- 1-(5-phospho-D-ribosyl)-5-[(5-phospho-D-ribosylamino)methylideneamino]imidazole-4-carboxamide → 5-[(5-phospho-1-deoxy-D-ribulos-1-ylamino)methylideneamino]-1-(5-phospho-D-ribosyl)imidazole-4-carboxamide in the cytoplasm. 1-(5-phosphoribosyl)-5-[(5-phosphoribosylamino)methylideneamino)imidazole-4-carboxamide isomerase, encoded by HIS6.
- 5-[(5-phospho-1-deoxy-D-ribulos-1-ylamino)methylideneamino]-1-(5-phospho-D-ribosyl)imidazole-4-carboxamide + L-glutamine → AICAR + D-erythro-1-(imidazol-4-yl)glycerol 3-phosphate + H+ + L-glutamate in the cytoplasm. Imidazole-glycerol-3-phosphate synthase, encoded by HIS7.
- D-erythro-1-(imidazol-4-yl)glycerol 3-phosphate → 3-(imidazol-4-yl)-2-oxopropyl dihydrogen phosphate + H2O in the cytoplasm. imidazoleglycerol-phosphate dehydratase, encoded by HIS3.
- 3-(imidazol-4-yl)-2-oxopropyl dihydrogen phosphate + L-glutamate → 2-oxoglutarate + L-histidinol phosphate in the cytoplasm. histidinol-phosphate transaminase, encoded by HIS5.
- H2O + L-histidinol phosphate → L-histidinol + phosphate in the cytoplasm. histidinol-phosphatase, encoded by HIS2.
- H2O + L-histidinol + 2 NAD → 3 H+ + L-histidine + 2 NADH in the cytoplasm. histidinol dehydrogenase, encoded by HIS4.
- H2O + raffinose → D-fructose + melibiose in the cytoplasm. raffinose invertase, no gene assigned. model.S(612,2007) curated (PR #222)